Pseudomonas putida KT2440 merged with RP_model_1_4 (brsynth/rptools): seed:De Novo Purine Biosynthesis
Organism: Pseudomonas putida KT2440
4 reactions and 4 genes.

1. R26F0C5C0, EC 2.1.2.3, 3.5.4.10
   IMP + H2O <=> 5-formamido-1-(5-phospho-D-ribosyl)imidazole-4-carboxamide(2-)  (cytoplasm)
   Genes: PUR9_PSEPK
   Rhea 18445, 18446; KEGG R01127; MetaNetX MNXR100783

2. RC63EFB16, EC 2.4.2.14
   H2O + L-glutamine + 5-phospho-alpha-D-ribose 1-diphosphate => diphosphate + L-glutamate + 5-phospho-beta-D-ribosylaminium(1-)  (cytoplasm)
   Genes: Q88LD5_PSEPK
   Rhea 14905, 14906; KEGG R01072; MetaNetX MNXR100287

3. RB87F9B6, EC 6.3.4.13
   glycine + ATP + 5-phospho-beta-D-ribosylaminium(1-) => H(+) + N(1)-(5-phospho-D-ribosyl)glycinamide(1-) + ADP + phosphate  (cytoplasm)
   Genes: PUR2_PSEPK
   KEGG R04144; MetaNetX MNXR103139

4. R8C94D057, EC 2.1.2.-
   ATP + formate + N(1)-(5-phospho-D-ribosyl)glycinamide(1-) => H(+) + N(2)-formyl-N(1)-(5-phospho-D-ribosyl)glycinamide(2-) + ADP + phosphate  (cytoplasm)
   Genes: PURT_PSEPK
   Rhea 24829, 24830; KEGG R06974; MetaNetX MNXR100042

Genes: PUR9_PSEPK, PURT_PSEPK, PUR2_PSEPK, Q88LD5_PSEPK